filtered-Reactions.tbl (DriesClose/Validation-PaRMMoSaHN): D-galactose degradation IV
Organism: an organism or community that the file does not name
26 reactions and 6 genes.

- NAD + Glycerol ⇌ H+ + NADH + D-Glyceraldehyde in the cytosol. Glycerol:NAD+ oxidoreductase (EC 1.1.1.1), encoded by EABAIN_01540 or EABAIN_01890 or EABAIN_06590 or EABAIN_10490 or EABAIN_11850. KEGG R01036; MetaNetX MNXR95709.
- NADP + Glycerol ⇌ H+ + NADPH + D-Glyceraldehyde in the cytosol. Glycerol:NADP+ oxidoreductase (EC 1.1.1.21, 1.1.1.139), encoded by EABAIN_01540 or EABAIN_01890 or EABAIN_06590 or EABAIN_10490 or EABAIN_11850. KEGG R01041; MetaNetX MNXR95711.
- NADP + Xylitol ⇌ H+ + NADPH + Xylose in the cytosol. Xylitol:NADP+ oxidoreductase (EC 1.1.1.21, 1.1.1.139), encoded by EABAIN_01540 or EABAIN_01890 or EABAIN_06590 or EABAIN_10490. KEGG R01431; MetaNetX MNXR105261.
- NAD + L-Lyxitol ⇌ H+ + NADH + L-Arabinose in the cytosol. L-Arabitol:NAD+ 1-oxidoreductase (EC 1.1.1.21, 1.1.1.139), encoded by EABAIN_01540 or EABAIN_01890 or EABAIN_06590 or EABAIN_10490. KEGG R01758; MetaNetX MNXR107157.
- NADP + L-Lyxitol ⇌ H+ + NADPH + L-Arabinose in the cytosol. L-Arabitol:NADP+ 1-oxidoreductase (EC 1.1.1.21, 1.1.1.139), encoded by EABAIN_01540 or EABAIN_01890 or EABAIN_06590 or EABAIN_10490. KEGG R01759; MetaNetX MNXR107158.
- NADP + Sorbitol ⇌ H+ + D-Glucose + NADPH in the cytosol. D-Glucitol:NADP+ 1-oxidoreductase (EC 1.1.1.21, 1.1.1.139), encoded by EABAIN_01540 or EABAIN_01890 or EABAIN_06590 or EABAIN_10490.
- NADP + 1,2-Propanediol ⇌ H+ + NADPH + Lactaldehyde in the cytosol. Propane-1,2-diol:NAD+ 1-oxidoreductase (EC 1.1.1.21, 1.1.1.139), encoded by EABAIN_01540 or EABAIN_01890 or EABAIN_06590 or EABAIN_09850 or EABAIN_10490. KEGG R02259, R02577; MetaNetX MNXR107414.
- NAD + Lactaldehyde ⇌ H+ + NADH + 2-Oxopropanal in the cytosol. Lactaldehyde:NAD+ 1-oxidoreductase (EC 1.1.1.21, 1.1.1.139), encoded by EABAIN_01540 or EABAIN_01890 or EABAIN_06590 or EABAIN_10490. KEGG R02531, R10715; MetaNetX MNXR95715.
- NAD + D-Lactaldehyde ⇌ H+ + NADH + 2-Oxopropanal in the cytosol. (R)-Lactaldehyde:NAD+ oxidoreductase (EC 1.1.1.21, 1.1.1.139), encoded by EABAIN_01540 or EABAIN_01890 or EABAIN_06590 or EABAIN_10490. KEGG R02527; MetaNetX MNXR101008.
- NAD + L-Lactaldehyde ⇌ H+ + NADH + 2-Oxopropanal in the cytosol. Lactaldehyde:NAD+ 1-oxidoreductase (EC 1.1.1.21, 1.1.1.139), encoded by EABAIN_01540 or EABAIN_01890 or EABAIN_06590 or EABAIN_10490.
- NAD + Alditol ⇌ H+ + NADH + Aldose in the cytosol. Alditol:NAD+ 1-oxidoreductase (EC 1.1.1.21, 1.1.1.139), encoded by EABAIN_01540 or EABAIN_01890 or EABAIN_06590 or EABAIN_10490. KEGG R02819; MetaNetX MNXR107749.
- NADP + Alditol ⇌ H+ + NADPH + Aldose in the cytosol. Alditol:NADP+ 1-oxidoreductase (EC 1.1.1.21, 1.1.1.139), encoded by EABAIN_01540 or EABAIN_01890 or EABAIN_06590 or EABAIN_10490. KEGG R02820; MetaNetX MNXR107750.
- H+ + NADH + Galactose ⇌ NAD + Dulcose in the cytosol. galactitol:NAD+ 1-oxidoreductase (EC 1.1.1.21, 1.1.1.139), encoded by EABAIN_01540 or EABAIN_01890 or EABAIN_06590 or EABAIN_10490. KEGG R01093; MetaNetX MNXR106821.
- H+ + NADPH + Galactose ⇌ NADP + Dulcose in the cytosol. galactitol:NADP+ 1-oxidoreductase (EC 1.1.1.21, 1.1.1.139), encoded by EABAIN_01540 or EABAIN_01890 or EABAIN_06590 or EABAIN_10490. KEGG R01095; MetaNetX MNXR100003.
- H+ + NADH + beta D-Galactose ⇌ NAD + Dulcose in the cytosol. galactitol:NAD+ 1-oxidoreductase (EC 1.1.1.21, 1.1.1.139), encoded by EABAIN_01540 or EABAIN_01890 or EABAIN_06590 or EABAIN_10490.
- H+ + NADH + alpha-D-Galactose ⇌ NAD + Dulcose in the cytosol. galactitol:NAD+ 1-oxidoreductase (EC 1.1.1.21, 1.1.1.139), encoded by EABAIN_01540 or EABAIN_01890 or EABAIN_06590 or EABAIN_10490.
- H+ + NADPH + beta D-Galactose ⇌ NADP + Dulcose in the cytosol. galactitol:NADP+ 1-oxidoreductase (EC 1.1.1.21, 1.1.1.139), encoded by EABAIN_01540 or EABAIN_01890 or EABAIN_06590 or EABAIN_10490.
- H+ + NADPH + alpha-D-Galactose ⇌ NADP + Dulcose in the cytosol. galactitol:NADP+ 1-oxidoreductase (EC 1.1.1.21, 1.1.1.139), encoded by EABAIN_01540 or EABAIN_01890 or EABAIN_06590 or EABAIN_10490.
- NADP + Xylitol ⇌ H+ + NADPH + alpha-D-Xylose in the cytosol. xylitol:NADP+ oxidoreductase (EC 1.1.1.21, 1.1.1.139), encoded by EABAIN_01540 or EABAIN_01890 or EABAIN_06590 or EABAIN_10490.
- NADP + Xylitol ⇌ H+ + NADPH + beta-D-Xylose in the cytosol. xylitol:NADP+ oxidoreductase (EC 1.1.1.21, 1.1.1.139), encoded by EABAIN_01540 or EABAIN_01890 or EABAIN_06590 or EABAIN_10490.
- NAD + L-Lyxitol ⇌ H+ + NADH + beta-L-Arabinose in the cytosol. L-Arabitol:NAD+ 1-oxidoreductase (EC 1.1.1.21, 1.1.1.139), encoded by EABAIN_01540 or EABAIN_01890 or EABAIN_06590 or EABAIN_10490.
- NADP + L-Lyxitol ⇌ H+ + NADPH + beta-L-Arabinose in the cytosol. L-Arabitol:NADP+ 1-oxidoreductase (EC 1.1.1.21, 1.1.1.139), encoded by EABAIN_01540 or EABAIN_01890 or EABAIN_06590 or EABAIN_10490.
- NAD + L-Lyxitol ⇌ H+ + NADH + alpha-L-Arabinose in the cytosol. L-Arabitol:NAD+ 1-oxidoreductase (EC 1.1.1.21, 1.1.1.139), encoded by EABAIN_01540 or EABAIN_01890 or EABAIN_06590 or EABAIN_10490.
- NADP + L-Lyxitol ⇌ H+ + NADPH + alpha-L-Arabinose in the cytosol. L-Arabitol:NADP+ 1-oxidoreductase (EC 1.1.1.21, 1.1.1.139), encoded by EABAIN_01540 or EABAIN_01890 or EABAIN_06590 or EABAIN_10490.
- NADP + (2S)-propane-1,2-diol ⇌ H+ + NADPH + L-Lactaldehyde in the cytosol. Propane-1,2-diol:NAD+ 1-oxidoreductase (EC 1.1.1.21, 1.1.1.139), encoded by EABAIN_01540 or EABAIN_01890 or EABAIN_06590 or EABAIN_09850 or EABAIN_10490.
- NADP + (R)-1,2-Propanediol ⇌ H+ + NADPH + D-Lactaldehyde in the cytosol. Propane-1,2-diol:NAD+ 1-oxidoreductase (EC 1.1.1.21, 1.1.1.139), encoded by EABAIN_01540 or EABAIN_01890 or EABAIN_06590 or EABAIN_10490.